One subsystem of 742766.3 (emmamglass/ProbioticsAndWomensHealth), a genome-scale metabolic model of Dysgonomonas gadei ATCC BAA-286: 6 reactions and 4 genes.
The model file names no subsystems; reactions are grouped by the subsystem or pathway that their identifiers have in BiGG, VMH, KEGG or MetaCyc, so a group may be only a fragment of its pathway.
Gene identifiers with a prefix, such as sacg:FDZ84_00685, appear to be sequence matches in KEGG and can belong to other species.

1. Perillyl-alcohol:NAD+ oxidoreductase, EC 1.1.1.144
   Perillyl alcohol + NAD <=> Perillaldehyde + NADH + H+  (cytosol)
   Genes: ag:AAC25032

2. limonene,NADPH:oxygen oxidoreductase, EC 1.14.13.107
   (+)-Limonene + NADPH + O2 + H+ => Limonene oxide + H2O + NADP  (cytosol)
   Genes: sacg:FDZ84_00685

3. (S)-limonene,NADH:oxygen oxidoreductase, EC 1.14.13.107
   NADH + O2 + H+ + Limonene => (4S)-Limonene-1,2-epoxide + H2O + NAD  (cytosol)
   Genes: sacg:FDZ84_00685

4. Limonene 1,2-Monooxygenase, EC 1.14.13.107
   NADH + O2 + H+ + (+)-Limonene => H2O + NAD + Limonene oxide  (cytosol)
   Genes: sacg:FDZ84_00685

5. (S)-limonene,NADPH:oxygen oxidoreductase, EC 1.14.13.107
   NADPH + O2 + H+ + Limonene => H2O + NADP + (4S)-Limonene-1,2-epoxide  (cytosol)
   Genes: sacg:FDZ84_00685

6. 4-isopropenyl-7-methyloxepan-2-one lactonohydrolase, EC 3.1.1.83
   (4S,7R)-4-Isopropenyl-7-methyl-2-oxo-oxepanone + H2O => (3S)-6-Hydroxy-3-isopropenyl-heptanoate + H+  (cytosol)
   Genes: lmoi:VV02_16325 or ddq:DDI_1172

Subsystem: Limonene and pinene degradation